miBC2022_Adlercreutzia_murintestinalis_DSM112345-draft (thh32/MiMiC2): L-lysine biosynthesis I
Organism: an organism or community that the file does not name
8 reactions and 7 genes.

1. ATP:L-aspartate 4-phosphotransferase, EC 2.7.2.4
   ATP + L-Aspartate <-> ADP + 4-Phospho-L-aspartate  (cytosol)
   Genes: NODE_2_length_128759_cov_15.094683_24169_25356
   KEGG R00480; MetaNetX MNXR96085

2. L-Aspartate-4-semialdehyde:NADP+ oxidoreductase (phosphorylating), EC 1.2.1.11
   Phosphate + NADP + L-Aspartate4-semialdehyde <-> H+ + NADPH + 4-Phospho-L-aspartate  (cytosol)
   Genes: NODE_2_length_128759_cov_15.094683_28406_29452
   KEGG R02291; MetaNetX MNXR96039

3. L-Aspartate-4-semialdehyde hydro-lyase (adding pyruvate and cyclizing), EC 4.3.3.7, 4.2.1.52
   Pyruvate + L-Aspartate4-semialdehyde -> H+ + H2O + (2S,4S)-4-Hydroxy-2,3,4,5-tetrahydrodipicolinate  (cytosol)
   Genes: NODE_13_length_66189_cov_14.588532_42885_42013

4. 2,3,4,5-Tetrahydrodipicolinate:NAD+ oxidoreductase, EC 1.17.1.8, 1.3.1.26
   H+ + NADH + (2S,4S)-4-Hydroxy-2,3,4,5-tetrahydrodipicolinate -> H2O + NAD + tetrahydrodipicolinate  (cytosol)
   Genes: NODE_13_length_66189_cov_14.588532_43766_43002

5. 2,3,4,5-Tetrahydrodipicolinate:NADP+ oxidoreductase, EC 1.17.1.8, 1.3.1.26
   H+ + NADPH + (2S,4S)-4-Hydroxy-2,3,4,5-tetrahydrodipicolinate -> H2O + NADP + tetrahydrodipicolinate  (cytosol)
   Genes: NODE_13_length_66189_cov_14.588532_43766_43002

6. LL-2,6-Diaminoheptanedioate 2-epimerase, EC 5.1.1.7
   LL-2,6-Diaminopimelate <-> meso-2,6-Diaminopimelate  (cytosol)
   Genes: NODE_13_length_66189_cov_14.588532_25906_24998
   KEGG R02735; MetaNetX MNXR97143

7. meso-2,6-diaminoheptanedioate carboxy-lyase (L-lysine-forming), EC 4.1.1.20
   H+ + meso-2,6-Diaminopimelate -> CO2 + L-Lysine  (cytosol)
   Genes: NODE_1_length_149582_cov_16.118143_63829_62567
   KEGG R00451; MetaNetX MNXR97141

8. N-Succinyl-L-2,6-diaminoheptanedioate:2-oxoglutarate amino-transferase, EC 2.6.1.17
   2-Oxoglutarate + N-Succinyl-L-2,6-diaminopimelate <-> L-Glutamate + N-Succinyl-L-2-amino-6-oxopimelate  (cytosol)
   Genes: NODE_3_length_125687_cov_15.087445_43222_41996
   KEGG R04475; MetaNetX MNXR104301